One subsystem of SRR9206127.asm1 (Gibbons-Lab/2021_microbiome_course_data), a genome-scale metabolic model of an organism or community that the file does not name: 6 reactions and 4 genes.
The model file names no subsystems; reactions are grouped by the subsystem or pathway that their identifiers have in BiGG, VMH, KEGG or MetaCyc, so a group may be only a fragment of its pathway.

1. Glycerophosphodiester phosphodiesterase (Glycerophosphocholine)
   Sn-Glycero-3-phosphocholine + H2O → Choline + Glycerol 3-phosphate + H+  (extracellular space)
   Genes: k141_1_22 or k141_38_16

2. Glycerophosphodiester phosphodiesterase (Glycerophosphoethanolamine)
   Glycerophosphoglycerol + H2O → Glycerol 3-phosphate + Glycerol + H+  (extracellular space)
   Genes: k141_1_22 or k141_38_16

3. Glycerophosphodiester phosphodiesterase (Glycerophosphoserine)
   Glycerophosphoserine + H2O → Glycerol 3-phosphate + H+ + L-Serine  (extracellular space)
   Genes: k141_1_22 or k141_38_16

4. Glycerophosphodiester phosphodiesterase (Glycerophosphoglycerol)
   Glycerophosphoglycerol [extracellular space] + H2O [cytosol] → Glycerol 3-phosphate [cytosol] + Glycerol [cytosol] + H+ [cytosol]
   Genes: k141_1_22 or k141_38_16

5. Glycerol kinase (reversible)
   ATP + Glycerol → ADP + Glycerol 3-phosphate + H+  (cytosol)
   Genes: k141_38_76

6. NAD diphosphatase, peroxisomal
   H2O + NAD+ ⇌ AMP + NMN + 2 H+  (cytosol)
   Genes: k141_59_160

Genes: k141_38_76, k141_1_22, k141_38_16, k141_59_160

Subsystem: Lipid Metabolism